ModelinRefCondition_1pyr5c_c (bgoli/cbmpy-dev): Cysteine Metabolism
Organism: an organism or community that the file does not name
6 reactions.
The model file names no subsystems; reactions are grouped by the subsystem or pathway that their identifiers have in BiGG, VMH, KEGG or MetaCyc, so a group may be only a fragment of its pathway.

reaction | equation | compartment | EC | gene rule | PMID
ADSK: adenylyl-sulfate kinase | ATP + Adenosine 5'-phosphosulfate → ADP + H+ + 3'-Phosphoadenylyl sulfate | cytosol | 2.7.1.25 | - | -
PAPSR: phosphoadenylyl-sulfate reductase (thioredoxin) | 3'-Phosphoadenylyl sulfate + Reduced thioredoxin → 2 H+ + Adenosine 3',5'-bisphosphate + Sulfite + Oxidized thioredoxin | cytosol | 1.8.4.8 | - | -
BPNT: 3',5'-bisphosphate nucleotidase | H2O + Adenosine 3',5'-bisphosphate → Phosphate + AMP | cytosol | 3.1.3.7, 3.1.3.97 | - | -
AMPTASECG: Alanyl aminopeptidase (cys-gly) | Cys-Gly + H2O → Glycine + L-Cysteine | cytosol | 3.4.11.1, 3.4.11.2, 3.4.11.23 | - | -
CYSTA: cysteine transaminase | 2-Oxoglutarate + L-Cysteine ⇌ L-Glutamate + Mercaptopyruvate | cytosol | 2.6.1.1, 2.6.1.3 | - | -
CYSS: cysteine synthase | O-Acetyl-L-serine + Hydrogen sulfide → H+ + Acetate + L-Cysteine | cytosol | 2.5.1.47, 2.5.1.65 | - | -